Phosphonate and phosphinate metabolism - Salmonella enterica subsp. enterica serovar Gallinarum/pullorum CDC1983-67
KEGG pathway sega00440
Organism: Salmonella enterica subsp. enterica serovar Gallinarum/pullorum CDC1983-67 (Prokaryotes > Bacteria > Enterobacteria > Salmonella)
Genes are placed on KEGG's reference pathway by orthology. The organism may not use every step.
Class: Metabolism > Metabolism of other amino acids

Natural products containing carbon-phosphorous bonds, so-called C-P compounds, are derivatives of phosphonate and phosphinate with substitution of alkyl group for hydrogen of phosphorus-hydrogen bonds. C-P compounds have been found in many organisms, but only protists and bacteria, mostly Actinobacteria, have biosynthetic capacity. A common reaction in the biosynthetic pathway is C-P bond forming reaction from phosphoenolpyruvate (PEP) to phosphonopyruvate (PnPy) catalyzed by PEP phosphomutase. 2-Aminoethylphosphonate (AEP) is the most abundant C-P compound in the natural world. AEP derivatives include phosphonoprotein, phosphonoglycan, and phosphonolipid. Other known C-P compounds are bioactive substances used in medicine (antibiotics) and agriculture (herbicide) such as fosfomycin, FR-33289, rhizocticin, and bialaphos.

Reactions
Phosphonoacetaldehyde => Acetaldehyde. Phosphonoacetaldehyde + H2O <=> Acetaldehyde + Orthophosphate (R00747, EC 3.11.1.1). Catalysed by phosphonoacetaldehyde hydrolase: phnX (SPUCDC_2521).
2-Aminoethylphosphonate => Phosphonoacetaldehyde. 2-Aminoethylphosphonate + Pyruvate <=> Phosphonoacetaldehyde + L-Alanine (R04152, EC 2.6.1.37). Catalysed by 2-aminoethylphosphonate-pyruvate transaminase: phnW (SPUCDC_2522).
2-Aminoethylphosphonate => 2-Acetamidoethylphosphonate. Acetyl-CoA + 2-Aminoethylphosphonate <=> 2-Acetamidoethylphosphonate + CoA (R11479, EC 2.3.1.280). Catalysed by (aminoalkyl)phosphonate N-acetyltransferase / [protein]-L-lysine N-acetyltransferase: phnO (SPUCDC_4265).

Compounds on the reference map, across all species
Pyruvate; Acetate; Glycine; Formate; Phosphoenolpyruvate; Acetaldehyde; D-Ribose 5-phosphate; D-Ribose 1,5-bisphosphate; Methane; 3-Phosphonopyruvate; Phosphonoacetaldehyde; 2-Aminoethylphosphonate; L-Phosphinothricin; 2-Amino-3-phosphonopropanoate; CMP-2-aminoethylphosphonate; CMP-N-trimethyl-2-aminoethylphosphonate; Diacylglyceryl-2-aminoethylphosphonate; Diacylglyceryl-N-trimethyl-2-aminoethylphosphonate; Lipophosphonoglycan; (2-Amino-1-hydroxyethyl)phosphonate; N-Monomethyl-2-aminoethylphosphonate; N-Dimethyl-2-aminoethylphosphonate; Ceramide 2-aminoethylphosphonate; Phosphonoacetate; Ciliatocholate; 1-Carboxyvinyl carboxyphosphonate; 3-(Hydrohydroxyphosphoryl)pyruvate; 2-Hydroxyethylphosphonate; Hydroxymethylphosphonate; Phosphonoformate; Bialaphos; N-Trimethyl-2-aminoethylphosphonate; Rhizocticin B; 2-Oxo-4-phosphonobutanoate; FR 900098; Formylphosphonate; Rhizocticin A; Phosphonoformyl-CMP; 2-Phosphinomethylmalate; Deamino-alpha-keto-demethylphosphinothricin; N-Acetyldemethylphosphinothricin; N-Acetyldemethylphosphinothricin tripeptide; N-Acetylbialaphos; N-Acetylphosphinothricin; Rhizocticin C; Rhizocticin D; Demethylphosphinothricin; Methylphosphonate; alpha-D-Ribose 1-methylphosphonate 5-triphosphate; alpha-D-Ribose 1-methylphosphonate 5-phosphate; alpha-D-Ribose 1,2-cyclic phosphate 5-phosphate; D-Ribose 2,5-bisphosphate; 3-Phosphinomethylmalate; 2-Acetamidoethylphosphonate; N-Ethylacetamide; (R)-2-(Phosphonomethyl)malate

Related pathways
Glycolysis / Gluconeogenesis; Pentose phosphate pathway; Glycine, serine and threonine metabolism
